alpha-tomatine degradation in an organism or community that the file does not name
Subsystem of bin1 (pavan-kumar-s/community_modelling), a genome-scale metabolic model of an organism or community that the file does not name. It holds 15 reactions and 3 genes.

1. cellobiose glucohydrolase, EC 3.2.1.21
   H2O + CELB => 2 beta-D-Glucose  (cytosol)
   Genes: NODE_1_212846_215029 or NODE_1_1331952_1333292 or NODE_1_1137870_1139270

2. cellobiose glucohydrolase, EC 3.2.1.21
   H2O + CELB => 2 D-Glucose  (cytosol)
   Genes: NODE_1_212846_215029 or NODE_1_1331952_1333292 or NODE_1_1137870_1139270

3. beta-glucosidase (methyl-alpha-D-glucoside), EC 3.2.1.21
   H2O + alpha-Methyl-D-glucoside <=> D-Glucose + Methanol  (cytosol)
   Genes: NODE_1_212846_215029 or NODE_1_1331952_1333292 or NODE_1_1137870_1139270

4. beta-glucosidase, EC 3.2.1.21
   H2O + beta-Methylglucoside <=> D-Glucose + Methanol  (cytosol)
   Genes: NODE_1_212846_215029 or NODE_1_1331952_1333292 or NODE_1_1137870_1139270

5. beta-D-Glucosyl-2-coumarinate glucohydrolase, EC 3.2.1.21
   H2O + beta-D-Glucosyl-2-coumarinate => D-Glucose + 2-Coumarinate  (cytosol)
   Genes: NODE_1_212846_215029 or NODE_1_1331952_1333292 or NODE_1_1137870_1139270

6. D-Glucoside glucohydrolase, EC 3.2.1.21
   H2O + D-Glucoside => D-Glucose + ROH  (cytosol)
   Genes: NODE_1_212846_215029 or NODE_1_1331952_1333292 or NODE_1_1137870_1139270

7. Cyanoglycoside glucohydrolase, EC 3.2.1.21
   H2O + Cyanoglycoside => D-Glucose + Cyanohydrin  (cytosol)
   Genes: NODE_1_212846_215029 or NODE_1_1331952_1333292 or NODE_1_1137870_1139270

8. cellobiose glucohydrolase, EC 3.2.1.21
   H2O + beta-Cellobiose => 2 beta-D-Glucose  (cytosol)
   Genes: NODE_1_212846_215029 or NODE_1_1331952_1333292 or NODE_1_1137870_1139270

9. cellobiose glucohydrolase, EC 3.2.1.21
   H2O + alpha-Cellobiose => 2 ALPHA-D-GLUCOSE  (cytosol)
   Genes: NODE_1_212846_215029 or NODE_1_1331952_1333292 or NODE_1_1137870_1139270

10. Cyanoglycoside glucohydrolase, EC 3.2.1.21
   H2O + Cyanoglycoside => beta-D-Glucose + Cyanohydrin  (cytosol)
   Genes: NODE_1_212846_215029 or NODE_1_1331952_1333292 or NODE_1_1137870_1139270

11. Cyanoglycoside glucohydrolase, EC 3.2.1.21
   H2O + Cyanoglycoside => Cyanohydrin + ALPHA-D-GLUCOSE  (cytosol)
   Genes: NODE_1_212846_215029 or NODE_1_1331952_1333292 or NODE_1_1137870_1139270

12. beta-D-Glucosyl-2-coumarinate glucohydrolase, EC 3.2.1.21
   H2O + beta-D-Glucosyl-2-coumarinate => beta-D-Glucose + 2-Coumarinate  (cytosol)
   Genes: NODE_1_212846_215029 or NODE_1_1331952_1333292 or NODE_1_1137870_1139270

13. beta-D-Glucosyl-2-coumarinate glucohydrolase, EC 3.2.1.21
   H2O + beta-D-Glucosyl-2-coumarinate => 2-Coumarinate + ALPHA-D-GLUCOSE  (cytosol)
   Genes: NODE_1_212846_215029 or NODE_1_1331952_1333292 or NODE_1_1137870_1139270

14. 1,4-beta-D-Glucan glucohydrolase, EC 3.2.1.21
   H2O + Cellulose => beta-D-Glucose  (cytosol)
   Genes: NODE_1_212846_215029 or NODE_1_1331952_1333292 or NODE_1_1137870_1139270

15. Extracellular cellulose degradation, EC 3.2.1.21
   499 H2O + Cellulose-e0 => 500 D-Glucose  (extracellular space)
   Genes: NODE_1_212846_215029 or NODE_1_1331952_1333292 or NODE_1_1137870_1139270

Genes: NODE_1_212846_215029, NODE_1_1331952_1333292, NODE_1_1137870_1139270